One subsystem of 1352.8996 (emmamglass/PATHGENN), a genome-scale metabolic model of Enterococcus faecium: 4 reactions and 4 genes.
The model file names no subsystems; reactions are grouped by the subsystem or pathway that their identifiers have in BiGG, VMH, KEGG or MetaCyc, so a group may be only a fragment of its pathway.
The model names genes by KEGG entries, such as efc:EFAU004_01802. These are probably homologs, not this organism's own genes.

- Pyruvate + H+ + 2-Oxobutyrate <=> CO2 + 2-Aceto-2-hydroxybutanoate in the cytosol. Acetolactate Synthase (EC 2.2.1.6), encoded by efc:EFAU004_01802.
- 2 Pyruvate + H+ => CO2 + (2S)-2-hydroxy-2-methyl-3-oxobutanoate in the cytosol. (S)-2-acetolactate pyruvate-lyase (carboxylating) (EC 2.2.1.6, 4.1.3.18), encoded by efc:EFAU004_01802.
- L-Valine + Pyruvate <=> L-Alanine + 3-Methyl-2-oxobutanoate in the cytosol. Valine--Pyruvate Aminotransferase (EC 2.6.1.66), encoded by efc:EFAU004_01141.
- H2O + Acetyl-CoA + 3-Methyl-2-oxobutanoate => 2-Isopropylmalate + CoA + H+ in the cytosol. 2-Isopropylmalate Synthase (EC 2.3.3.13, 4.1.3.12), encoded by rho:RHOM_13905 or csci:HDCHBGLK_03218.

Subsystem: Valine, leucine and isoleucine biosynthesis